One subsystem of EMBL GEMs Ruminococcus torques ATCC 27756, a genome-scale metabolic model of Ruminococcus torques ATCC 27756: 3 reactions and 5 genes.
The model file names no subsystems; reactions are grouped by the subsystem or pathway that their identifiers have in BiGG, VMH, KEGG or MetaCyc, so a group may be only a fragment of its pathway.

- Dihydroxyacetone phosphate -> Methylglyoxal + Phosphate in the cytosol. Methylglyoxal synthase (EC 4.2.3.3), encoded by WP_004845715.1 or WP_004847592.1 or WP_009242652.1 (can also be spontaneous).
- H+ + Methylglyoxal + NADPH -> Acetol + NADP+ in the cytosol. Aldose reductase (methylglyoxal) (EC 1.1.1.-), encoded by WP_004847565.1.
- Reduced glutathione + Methylglyoxal -> (R)-S-Lactoylglutathione in the cytosol. Lactoylglutathione lyase (EC 4.4.1.5), encoded by WP_009242305.1.

Subsystem: Methylglyoxal Metabolism